One subsystem of AGORA2 Helicobacter pylori Hp H 29, a genome-scale metabolic model of Helicobacter pylori Hp H 29, version 2.01: 9 reactions and 11 genes.
Reactions are grouped by the subsystem they have in other AGORA2 strains.

reaction | equation | compartment | EC | gene rule | PMID
Mannose-1-Phosphate Guanylyltransferase (GDP) | GDP + H+ + D-Mannose 1-phosphate => GDP-alpha-D-mannose(2-) + phosphate | cytoplasm | 2.7.7.22 | AYS19_RS00610 or AYS19_RS00610 | -
GDP-D-Mannose Dehydratase | GDP-alpha-D-mannose(2-) => GDP-4-dehydro-6-deoxy-alpha-D-mannose(2-) + H2O | cytoplasm | 4.2.1.47 | WP_000659893.1 or AYS19_RS00615 | -
GDP-L-Fucose Synthase | GDP-4-dehydro-6-deoxy-alpha-D-mannose(2-) + H+ + NADPH => GDP-L-fucose(2-) + NADP+ | cytoplasm | 1.1.1.271 | AYS19_RS00620 | -
Phosphomannomutase | D-Mannose 1-phosphate <=> D-Mannose 6-phosphate | cytoplasm | 5.4.2.8 | AYS19_RS06715 | -
Mannose-6-Phosphate Isomerase | D-Mannose 6-phosphate <=> D-Fructose 6-phosphate | cytoplasm | 5.3.1.8 | AYS19_RS00610 | -
salicylaldehyde:NAD+ oxidoreductase | H2O + NAD+ + Salicylaldehyde <=> 2 H+ + NADH + Salicylic acid, o-Hydroxybenzoic acid | cytoplasm | - | WP_000860894.1 or AYS19_RS06060 | -
xylose isomerase | D-glucose <=> D-Fructose | cytoplasm | 5.3.1.5 | AYS19_RS05950 or WP_000957627.1 | -
Ketohexokinase | ATP + D-Fructose => ADP + D-Fructose 1-phosphate + H+ | cytoplasm | 2.7.1.3 | WP_061449954.1 | -
D-Fructose 1-Phosphate D-Glyceraldehyde-3-Phosphate-Lyase | D-Fructose 1-phosphate <=> Dihydroxyacetone phosphate + D-Glyceraldehyde | cytoplasm | 4.1.2.13 | AYS19_RS01280 | -

Genes: AYS19_RS01280, AYS19_RS00620, WP_000659893.1, AYS19_RS00615, WP_061449954.1, AYS19_RS00610, AYS19_RS06715, WP_000860894.1, AYS19_RS06060, AYS19_RS05950, WP_000957627.1

Subsystem: Fructose and mannose metabolism